Lysine biosynthesis in Staphylococcus aureus subsp. aureus USA300
Subsystem of Staphylococcus_aureus_subsp._aureus_USA300_TCH1516_GCF_000017085.1 (wupeng1998/PEAR), a genome-scale metabolic model of Staphylococcus aureus subsp. aureus USA300. It holds 7 reactions and 8 genes.
The model file names no subsystems; reactions are grouped by the subsystem or pathway that their identifiers have in BiGG, VMH, KEGG or MetaCyc, so a group may be only a fragment of its pathway.

- H2O + Nicotinamide adenine dinucleotide phosphate + 2,3,4,5-Tetrahydrodipicolinate ⇌ (2S,4S)-4-Hydroxy-2,3,4,5-tetrahydrodipicolinate + H+ + Nicotinamide adenine dinucleotide phosphate - reduced in the cytosol. 2,3,4,5-tetrahydrodipicolinate:NADP+ 4-oxidoreductase, encoded by WP_000698235.1.
- D-Alanyl-D-alanine + ATP + UDP-N-acetylmuramoyl-L-alanyl-D-gamma-glutamyl-meso-2,6-diaminopimelate → ADP + Phosphate + UDP-N-acetylmuramoyl-L-alanyl-D-glutamyl-meso-2,6-diaminopimeloyl-D-alanyl-D-alanine in the cytosol. UDP-N-acetylmuramoyl-L-alanyl-D-glutamyl-meso-2,6-diaminoheptanedioate:D-alanyl-D-alanine ligase(ADP-forming), encoded by WP_000611462.1.
- L-Aspartate 4-semialdehyde + Pyruvate → (2S,4S)-4-Hydroxy-2,3,4,5-tetrahydrodipicolinate + H2O in the cytosol. L-aspartate-4-semialdehyde hydro-lyase [adding pyruvate and cyclizing; (2S,4S)-4-hydroxy-2,3,4,5-tetrahydrodipicolinate-forming], encoded by WP_000149257.1.
- H2O + Succinyl-CoA + 2,3,4,5-Tetrahydrodipicolinate → Coenzyme A + N-Succinyl-2-L-amino-6-oxoheptanedioate in the cytosol. X, encoded by WP_000249839.1.
- Acetyl-CoA + H2O + 2,3,4,5-Tetrahydrodipicolinate → Coenzyme A + N-Acetyl-L-2-amino-6-oxopimelate in the cytosol. L-2,3,4,5-tetrahydrodipicolinate N2-acetyltransferase (EC 2.3.1.-, 2.3.1.89), encoded by WP_000249839.1.
- L-Glutamate + N-Acetyl-L-2-amino-6-oxopimelate ⇌ 2-Oxoglutarate + N6-Acetyl-LL-2,6-diaminoheptanedioate in the cytosol. E N-acetyl-L,L-diaminopimelate aminotransferase (EC 2.6.1.-), encoded by WP_000777581.1 or WP_000291415.1.
- H2O + N6-Acetyl-LL-2,6-diaminoheptanedioate ⇌ LL-2,6-Diaminoheptanedioate + Acetate in the cytosol. N-acetyl-L,L-diaminopimelate deacetylase (EC 3.5.1.47), encoded by WP_000887915.1 or WP_001003793.1.

Genes: WP_000698235.1, WP_000611462.1, WP_000149257.1, WP_000249839.1, WP_000777581.1, WP_000291415.1, WP_000887915.1, WP_001003793.1